beta-Alanine metabolism in Lactiplantibacillus plantarum WCFS1
Subsystem of LPL_RA5 (Devlin-Moyer/macaw), a genome-scale metabolic model of Lactiplantibacillus plantarum WCFS1. It holds 4 reactions and 6 genes.

- L-Aspartate <=> CO2 + beta-Alanine in the system. L-aspartate 1-carboxy-lyase (beta-alanine-forming) (EC 4.1.1.11, 4.1.1.15), encoded by lp_0579 or lp_3420.
- 2-Oxoglutarate + beta-Alanine <=> L-Glutamate + 3-Oxopropanoate in the system. beta-alanine:2-oxoglutarate aminotransferase (EC 2.6.1.19, 2.6.1.55), encoded by lp_1721 or lp_0531.
- ATP + beta-Alanine + (R)-Pantoate <=> Diphosphate + AMP + Pantothenate in the system. (R)-Pantoate:beta-alanine ligase (AMP-forming) (EC 6.3.2.1), encoded by lp_1883.
- H2O + NAD+ + 3-Aminopropanal => NADH + H+ + beta-Alanine in the system. 3-aminopropanal:NAD+ oxidoreductase (EC 1.2.1.3, 1.2.1.5, 1.2.1.19), encoded by lp_0047.